Pseudomonas_fluorescens_SBW25_SEED_model (auz107/DS_Lab): Tyrosine metabolism
Organism: Pseudomonas fluorescens
7 reactions and 8 genes.
The model file names no subsystems; reactions are grouped by the subsystem or pathway that their identifiers have in BiGG, VMH, KEGG or MetaCyc, so a group may be only a fragment of its pathway.

reaction | equation | compartment | EC | gene rule | PMID
rxn02366_c0: 3,4-Dihydroxyphenylacetate:oxygen 2,3-oxidoreductase (decyclizing) | Homoprotocatechuate + O2 => H+ + 5-Carboxymethyl-2-hydroxymuconic semialdehyde | cytosol_0 | 1.13.11.15 | kb|g.392.peg.2665 | -
rxn03055_c0: 5-carboxymethyl-2-hydroxymuconic-semialdehyde:NAD+ oxidoreductase | H2O + NAD + 5-Carboxymethyl-2-hydroxymuconic semialdehyde => 2 H+ + 5-Carboxymethyl-2-hydroxymuconate + NADH | cytosol_0 | 1.2.1.45 | kb|g.392.peg.2407 | -
rxn03040_c0: 5-Carboxymethyl-2-hydroxymuconate | 5-Carboxymethyl-2-hydroxymuconate <=> 5-Carboxy-2-oxohept-3-enedioate | cytosol_0 | 5.3.3.10 | kb|g.392.peg.2505 | -
rxn03041_c0: 5-Oxopent-3-ene-1,2,5-tricarboxylate carboxy-lyase | H+ + 5-Carboxy-2-oxohept-3-enedioate => 2-Hydroxyhepta-2,4-dienedioate + CO2 | cytosol_0 | 4.1.1.68 | kb|g.392.peg.2603 or kb|g.392.peg.2305 or kb|g.392.peg.2074 | -
rxn02885_c0: rxn02885 | 2-Hydroxyhepta-2,4-dienedioate => 2-Oxohept-3-enedioate | cytosol_0 | 5.3.3.- | kb|g.392.peg.2603 or kb|g.392.peg.2074 | -
rxn02883_c0: rxn02883 | 2,4-Dihydroxyhept-2-enedioate => H2O + 2-Oxohept-3-enedioate | cytosol_0 | 4.2.1.- | kb|g.392.peg.2802 | -
rxn01203_c0: rxn01203 | 2,4-Dihydroxyhept-2-enedioate => Pyruvate + 4-Oxobutanoate | cytosol_0 | 4.1.2.- | kb|g.392.peg.2436 | -

Genes: kb|g.392.peg.2407, kb|g.392.peg.2665, kb|g.392.peg.2802, kb|g.392.peg.2436, kb|g.392.peg.2603, kb|g.392.peg.2074, kb|g.392.peg.2305, kb|g.392.peg.2505